BiGGr 562_13960: Reactions with no subsystem (part 4 of 4)
Organism: Escherichia coli (genome 562.13960)
579 reactions and 265 genes.

442. Phospholipase A2 (phosphatidylglycerol, n-C18:0) (periplasm)
   H2O + Phosphatidylglycerol (dioctadecanoyl, n-C18:0) → 1-octadecanoyl-sn-glycero-3-phospho-(1'-sn-glycerol)(1-) + hydron + octadecanoate  (periplasm)
   Genes: JNBFECAK_03813

443. Cardiolipin synthase (periplasmic, n-C18:1)
   2 Phosphatidylglycerol (dioctadec-11-enoyl, n-C18:1) ⇌ Cardiolipin (tetraoctadec-11-enoyl, n-C18:1) + glycerol  (periplasm)
   Genes: JNBFECAK_01276 or JNBFECAK_00839

444. Cardiolipin hydrolase (periplasm, n-C18:1)
   Cardiolipin (tetraoctadec-11-enoyl, n-C18:1) + H2O → hydron + 1,2-dioctadec-11-enoyl-sn-glycerol 3-phosphate + Phosphatidylglycerol (dioctadec-11-enoyl, n-C18:1)  (periplasm)

445. Phospholipase A1 (phosphatidate, n-C18:1) (periplasm)
   H2O + 1,2-dioctadec-11-enoyl-sn-glycerol 3-phosphate → 2-octadec-11-enoyl-sn-glycerol 3-phosphate + oleate  (periplasm)
   Genes: JNBFECAK_03813

446. Phospholipase A2 (phosphatidate, n-C18:1) (periplasm)
   H2O + 1,2-dioctadec-11-enoyl-sn-glycerol 3-phosphate → 1-octadec-11-enoyl-sn-glycerol 3-phosphate + hydron + oleate  (periplasm)
   Genes: JNBFECAK_03813

447. Lysophospholipase L1 (2-acylglycerophosphotidate, n-C18:1) (periplasm)
   1-octadec-11-enoyl-sn-glycerol 3-phosphate + H2O → sn-glycerol 3-phosphate(2-) + hydron + oleate  (periplasm)
   Genes: JNBFECAK_00489

448. Phosphatidate phosphatase (periplasmic, n-C18:1)
   H2O + 1,2-dioctadec-11-enoyl-sn-glycerol 3-phosphate → 1,2-di-[(11Z)-octadecenoyl]glycerol + phosphate  (periplasm)
   Genes: JNBFECAK_01307

449. Phospholipase A1 (phosphatidylglycerol, n-C18:1) (periplasm)
   H2O + Phosphatidylglycerol (dioctadec-11-enoyl, n-C18:1) → 2-Acyl-sn-glycero-3-phosphoglycerol (n-C18:1) + hydron + oleate  (periplasm)
   Genes: JNBFECAK_03813

450. Phospholipase A2 (phosphatidylglycerol, n-C18:1) (periplasm)
   H2O + Phosphatidylglycerol (dioctadec-11-enoyl, n-C18:1) → 1-Acyl-sn-glycero-3-phosphoglycerol (n-C18:1) + hydron + oleate  (periplasm)
   Genes: JNBFECAK_03813

451. Lysophospholipase L1 (2-acylglycerophosphoglycerol, n-C18:1) (periplasm)
   1-Acyl-sn-glycero-3-phosphoglycerol (n-C18:1) + H2O → sn-glycero-3-phosphoglycerol(1-) + hydron + oleate  (periplasm)
   Genes: JNBFECAK_00489

452. Cardiolipin synthase (periplasmic, n-C12:0)
   2 Phosphatidylglycerol (didodecanoyl, n-C12:0) ⇌ Cardiolipin (tetradodecanoyl, n-C12:0) + glycerol  (periplasm)
   Genes: JNBFECAK_00839 or JNBFECAK_01276

453. Cardiolipin hydrolase (periplasm, n-C12:0)
   Cardiolipin (tetradodecanoyl, n-C12:0) + H2O → hydron + 1,2-didodecanoyl-sn-glycerol 3-phosphate + Phosphatidylglycerol (didodecanoyl, n-C12:0)  (periplasm)

454. Phosphatidate phosphatase (periplasmic, n-C12:0)
   H2O + 1,2-didodecanoyl-sn-glycerol 3-phosphate → 1,2-dilauroyl-sn-glycerol + phosphate  (periplasm)
   Genes: JNBFECAK_01307

455. Phospholipase A2 (phosphatidate, n-C12:0) (periplasm)
   H2O + 1,2-didodecanoyl-sn-glycerol 3-phosphate → 1-lauroyl-sn-glycerol 3-phosphate(2-) + dodecanoate + hydron  (periplasm)
   Genes: JNBFECAK_03813

456. Phospholipase A1 (phosphatidate, n-C12:0) (periplasm)
   H2O + 1,2-didodecanoyl-sn-glycerol 3-phosphate → 2-dodecanoyl-sn-glycerol 3-phosphate + dodecanoate  (periplasm)
   Genes: JNBFECAK_03813

457. Phospholipase A1 (phosphatidylglycerol, n-C12:0) (periplasm)
   H2O + Phosphatidylglycerol (didodecanoyl, n-C12:0) → 2-Acyl-sn-glycero-3-phosphoglycerol (n-C12:0) + dodecanoate + hydron  (periplasm)
   Genes: JNBFECAK_03813

458. Phospholipase A2 (phosphatidylglycerol, n-C12:0) (periplasm)
   H2O + Phosphatidylglycerol (didodecanoyl, n-C12:0) → 1-Acyl-sn-glycero-3-phosphoglycerol (n-C12:0) + dodecanoate + hydron  (periplasm)
   Genes: JNBFECAK_03813

459. Lysophospholipase L1 (2-acylglycerophosphoglycerol, n-C12:0) (periplasm)
   1-Acyl-sn-glycero-3-phosphoglycerol (n-C12:0) + H2O → dodecanoate + sn-glycero-3-phosphoglycerol(1-) + hydron  (periplasm)
   Genes: JNBFECAK_00489

460. Cardiolipin synthase (periplasmic, n-C16:0)
   2 Phosphatidylglycerol (dihexadecanoyl, n-C16:0) ⇌ Cardiolipin (tetrahexadecanoyl, n-C16:0) + glycerol  (periplasm)
   Genes: JNBFECAK_00839 or JNBFECAK_01276

461. Cardiolipin hydrolase (periplasm, n-C16:0)
   Cardiolipin (tetrahexadecanoyl, n-C16:0) + H2O → hydron + 1,2-dihexadecanoyl-sn-glycerol-3-phosphate(2-) + Phosphatidylglycerol (dihexadecanoyl, n-C16:0)  (periplasm)

462. Apolipoprotein N-acyltransferase (phosphatidylglycerol, periplasm)
   Applipoprotein + Phosphatidylglycerol (dihexadecanoyl, n-C16:0) → 2-Acyl-sn-glycero-3-phosphoglycerol (n-C16:0) + Lipoprotein  (periplasm)
   Genes: JNBFECAK_01682 and JNBFECAK_00651

463. Phospholipase A2 (phosphatidylglycerol, n-C16:0) (periplasm)
   H2O + Phosphatidylglycerol (dihexadecanoyl, n-C16:0) → 1-hexadecanoyl-sn-glycero-3-phospho-(1'-sn-glycerol)(1-) + hydron + hexadecanoate  (periplasm)
   Genes: JNBFECAK_03813

464. Phospholipase A1 (phosphatidylglycerol, n-C16:0) (periplasm)
   H2O + Phosphatidylglycerol (dihexadecanoyl, n-C16:0) → 2-Acyl-sn-glycero-3-phosphoglycerol (n-C16:0) + hydron + hexadecanoate  (periplasm)
   Genes: JNBFECAK_03813

465. Phospholipase A1 (phosphatidate, n-C16:0) (periplasm)
   H2O + 1,2-dihexadecanoyl-sn-glycerol-3-phosphate(2-) → 2-hexadecanoyl-sn-glycerol 3-phosphate + hexadecanoate  (periplasm)
   Genes: JNBFECAK_03813

466. Cardiolipin synthase (periplasmic, n-C16:1)
   2 Phosphatidylglycerol (dihexadec-9-enoyl, n-C16:1) ⇌ Cardiolipin (tetrahexadec-9-enoyl, n-C16:1) + glycerol  (periplasm)
   Genes: JNBFECAK_01276 or JNBFECAK_00839

467. Cardiolipin hydrolase (periplasm, n-C16:1)
   Cardiolipin (tetrahexadec-9-enoyl, n-C16:1) + H2O → hydron + 1,2-dihexadec-9-enoyl-sn-glycerol 3-phosphate + Phosphatidylglycerol (dihexadec-9-enoyl, n-C16:1)  (periplasm)

468. Phosphatidate phosphatase (periplasmic, n-C16:1)
   H2O + 1,2-dihexadec-9-enoyl-sn-glycerol 3-phosphate → 1,2-di-palmitoleoyl-2-sn-glycerol + phosphate  (periplasm)
   Genes: JNBFECAK_01307

469. Phospholipase A2 (phosphatidate, n-C16:1) (periplasm)
   H2O + 1,2-dihexadec-9-enoyl-sn-glycerol 3-phosphate → 1-hexadec-9-enoyl-sn-glycerol 3-phosphate + hydron + palmitoleate  (periplasm)
   Genes: JNBFECAK_03813

470. Lysophospholipase L1 (2-acylglycerophosphotidate, n-C16:1) (periplasm)
   1-hexadec-9-enoyl-sn-glycerol 3-phosphate + H2O → sn-glycerol 3-phosphate(2-) + hydron + palmitoleate  (periplasm)
   Genes: JNBFECAK_00489

471. Phospholipase A1 (phosphatidate, n-C16:1) (periplasm)
   H2O + 1,2-dihexadec-9-enoyl-sn-glycerol 3-phosphate → 2-hexadec-9-enoyl-sn-glycerol 3-phosphate + palmitoleate  (periplasm)
   Genes: JNBFECAK_03813

472. Phospholipase A1 (phosphatidylglycerol, n-C16:1) (periplasm)
   H2O + Phosphatidylglycerol (dihexadec-9-enoyl, n-C16:1) → 2-Acyl-sn-glycero-3-phosphoglycerol (n-C16:1) + hydron + palmitoleate  (periplasm)
   Genes: JNBFECAK_03813

473. Phospholipase A2 (phosphatidylglycerol, n-C16:1) (periplasm)
   H2O + Phosphatidylglycerol (dihexadec-9-enoyl, n-C16:1) → 1-Acyl-sn-glycero-3-phosphoglycerol (n-C16:1) + hydron + palmitoleate  (periplasm)
   Genes: JNBFECAK_03813

474. Lysophospholipase L1 (2-acylglycerophosphoglycerol, n-C16:1) (periplasm)
   1-Acyl-sn-glycero-3-phosphoglycerol (n-C16:1) + H2O → sn-glycero-3-phosphoglycerol(1-) + hydron + palmitoleate  (periplasm)
   Genes: JNBFECAK_00489

475. Cardiolipin synthase (periplasmic, n-C14:1)
   2 Phosphatidylglycerol (ditetradec-7-enoyl, n-C14:1) ⇌ Cardiolipin (tetratetradec-7-enoyl, n-C14:1) + glycerol  (periplasm)
   Genes: JNBFECAK_01276 or JNBFECAK_00839

476. Cardiolipin hydrolase (periplasm, n-C14:1)
   Cardiolipin (tetratetradec-7-enoyl, n-C14:1) + H2O → hydron + 1,2-ditetradec-7-enoyl-sn-glycerol 3-phosphate + Phosphatidylglycerol (ditetradec-7-enoyl, n-C14:1)  (periplasm)

477. Phosphatidate phosphatase (periplasmic, n-C14:1)
   H2O + 1,2-ditetradec-7-enoyl-sn-glycerol 3-phosphate → 1,2-di-(7Z-tetradecenoyl)-sn-glycerol + phosphate  (periplasm)
   Genes: JNBFECAK_01307

478. Phospholipase A2 (phosphatidate, n-C14:1) (periplasm)
   H2O + 1,2-ditetradec-7-enoyl-sn-glycerol 3-phosphate → 1-tetradec-7-enoyl-sn-glycerol 3-phosphate + hydron + myristoleate  (periplasm)
   Genes: JNBFECAK_03813

479. Lysophospholipase L1 (2-acylglycerophosphotidate, n-C14:1) (periplasm)
   1-tetradec-7-enoyl-sn-glycerol 3-phosphate + H2O → sn-glycerol 3-phosphate(2-) + hydron + myristoleate  (periplasm)
   Genes: JNBFECAK_00489

480. Phospholipase A1 (phosphatidate, n-C14:1) (periplasm)
   H2O + 1,2-ditetradec-7-enoyl-sn-glycerol 3-phosphate → 2-tetradec-7-enoyl-sn-glycerol 3-phosphate + myristoleate  (periplasm)
   Genes: JNBFECAK_03813

481. Phospholipase A1 (phosphatidylglycerol, n-C14:1) (periplasm)
   H2O + Phosphatidylglycerol (ditetradec-7-enoyl, n-C14:1) → 2-Acyl-sn-glycero-3-phosphoglycerol (n-C14:1) + hydron + myristoleate  (periplasm)
   Genes: JNBFECAK_03813

482. Phospholipase A2 (phosphatidylglycerol, n-C14:1) (periplasm)
   H2O + Phosphatidylglycerol (ditetradec-7-enoyl, n-C14:1) → 1-Acyl-sn-glycero-3-phosphoglycerol (n-C14:1) + hydron + myristoleate  (periplasm)
   Genes: JNBFECAK_03813

483. Lysophospholipase L1 (2-acylglycerophosphoglycerol, n-C14:1) (periplasm)
   1-Acyl-sn-glycero-3-phosphoglycerol (n-C14:1) + H2O → sn-glycero-3-phosphoglycerol(1-) + hydron + myristoleate  (periplasm)
   Genes: JNBFECAK_00489

484. Phosphatidylglycerol phosphate phosphatase (periplasm, n-C14:1)
   H2O + Phosphatidylglycerophosphate (ditetradec-7-enoyl, n-C14:1) → Phosphatidylglycerol (ditetradec-7-enoyl, n-C14:1) + phosphate  (periplasm)
   Genes: JNBFECAK_00414 or JNBFECAK_01307

485. Phosphatidylglycerol phosphate phosphatase (periplasm, n-C16:0)
   H2O + Phosphatidylglycerophosphate (dihexadecanoyl, n-C16:0) → Phosphatidylglycerol (dihexadecanoyl, n-C16:0) + phosphate  (periplasm)
   Genes: JNBFECAK_00414 or JNBFECAK_01307

486. Phosphatidylglycerol phosphate phosphatase (periplasm, n-C18:0)
   H2O + Phosphatidylglycerophosphate (dioctadecanoyl, n-C18:0) → Phosphatidylglycerol (dioctadecanoyl, n-C18:0) + phosphate  (periplasm)
   Genes: JNBFECAK_00414 or JNBFECAK_01307

487. Lysophospholipase L2 (2-acylglycerophosphotidate, n-C14:1)
   2-tetradec-7-enoyl-sn-glycerol 3-phosphate + H2O → sn-glycerol 3-phosphate(2-) + 2 hydron + myristoleate  (cytosol)
   Genes: JNBFECAK_03817

488. Phosphatidylglycerol synthase (n-C16:0)
   CDP-dipalmitoyl-sn-glycerol(2-) + sn-glycerol 3-phosphate(2-) → cytidine 5'-monophosphate(2-) + hydron + Phosphatidylglycerophosphate (dihexadecanoyl, n-C16:0)  (cytosol)
   Genes: JNBFECAK_01915

489. Phosphatidylglycerol phosphate phosphatase (n-C16:0)
   H2O + Phosphatidylglycerophosphate (dihexadecanoyl, n-C16:0) → Phosphatidylglycerol (dihexadecanoyl, n-C16:0) + phosphate  (cytosol)
   Genes: JNBFECAK_00414 or JNBFECAK_01307

490. Murein crosslinking transpeptidase 1A:(A2pm->D-ala) (periplasm)
   Two linked disacharide pentapeptide murein units (uncrosslinked, middle of chain) → D-alanine + Two disacharide linked murein units, pentapeptide crosslinked tetrapeptide (A2pm->D-ala) (middle of chain)  (periplasm)
   Genes: (JNBFECAK_00629 and JNBFECAK_00081 and JNBFECAK_03380) or (JNBFECAK_00629 and JNBFECAK_00081 and JNBFECAK_00144)

491. Murein D,D-carboxypeptidase (murein5px4p) (periplasm)
   H2O + Two disacharide linked murein units, pentapeptide crosslinked tetrapeptide (A2pm->D-ala) (middle of chain) → D-alanine + Two disacharide linked murein units, tetrapeptide corsslinked tetrapeptide (A2pm->D-ala) (middle of chain)  (periplasm)
   Genes: JNBFECAK_00626 or JNBFECAK_03165 or JNBFECAK_00889 or JNBFECAK_02009 or JNBFECAK_00373 or JNBFECAK_02434

492. Murein D,D-endopeptidase (murein4px4p) (periplasm)
   H2O + Two disacharide linked murein units, tetrapeptide corsslinked tetrapeptide (A2pm->D-ala) (middle of chain) → Two linked disacharide tetrapeptide murein units (uncrosslinked, middle of chain)  (periplasm)
   Genes: JNBFECAK_03165 or JNBFECAK_02331 or JNBFECAK_02135 or JNBFECAK_01659 or JNBFECAK_01862 or JNBFECAK_02175 or JNBFECAK_00373

493. Murein lytic transglycosylase (murein4p4p) (periplasm)
   Two linked disacharide tetrapeptide murein units (uncrosslinked, middle of chain) → 2 N-Acetyl-D-glucosamine(anhydrous)N-Acetylmuramyl-tetrapeptide  (periplasm)
   Genes: JNBFECAK_02953 or JNBFECAK_04398 or JNBFECAK_02806 or JNBFECAK_02692 or JNBFECAK_01215 or JNBFECAK_02556 or JNBFECAK_00207 or JNBFECAK_01144

494. N-Acetyl-D-glucosamine(anhydrous)N-Acetylmuramyl-tetrapeptide amidase (periplasm)
   N-Acetyl-D-glucosamine(anhydrous)N-Acetylmuramyl-tetrapeptide + H2O → L-alanine-D-glutamate-meso-2,6-diaminoheptanedioate-D-alanine + N-Acetyl-D-glucosamine(anhydrous)N-Acetylmuramic acid  (periplasm)
   Genes: JNBFECAK_02810 or JNBFECAK_04171 or JNBFECAK_02439 or JNBFECAK_00917

495. Tetrapeptide L,D-carboxypeptidase (periplasm)
   L-alanine-D-glutamate-meso-2,6-diaminoheptanedioate-D-alanine + H2O → L-alanine-D-glutamate-meso-2,6-diaminoheptanedioate + D-alanine  (periplasm)
   Genes: JNBFECAK_02175

496. N-Acetyl-D-glucosamine(anhydrous)N-Acetylmuramyl-tetrapeptide L,D-carboxypeptidase (periplasmic)
   N-Acetyl-D-glucosamine(anhydrous)N-Acetylmuramyl-tetrapeptide + H2O → D-alanine + N-Acetyl-D-glucosamine(anhydrous)N-Acetylmuramyl-tripeptide  (periplasm)
   Genes: JNBFECAK_02175

497. N-Acetyl-D-glucosamine(anhydrous)N-Acetylmuramyl-tripeptide amidase (periplasm)
   N-Acetyl-D-glucosamine(anhydrous)N-Acetylmuramyl-tripeptide + H2O → L-alanine-D-glutamate-meso-2,6-diaminoheptanedioate + N-Acetyl-D-glucosamine(anhydrous)N-Acetylmuramic acid  (periplasm)
   Genes: JNBFECAK_04171 or JNBFECAK_02439 or JNBFECAK_02810 or JNBFECAK_00917

498. Murein L,D-carboxypeptidase (murein4p4p) (periplasm)
   H2O + Two linked disacharide tetrapeptide murein units (uncrosslinked, middle of chain) → D-alanine + Two linked disacharide tetrapeptide and tripeptide murein units (uncrosslinked, middle of chain)  (periplasm)
   Genes: JNBFECAK_00975 or JNBFECAK_01990 or JNBFECAK_01160 or JNBFECAK_01683 or JNBFECAK_00869

499. Murein L,D-carboxypeptidase (murein4p3p) (periplasm)
   H2O + Two linked disacharide tetrapeptide and tripeptide murein units (uncrosslinked, middle of chain) → D-alanine + Two linked disacharide tripeptide murein units (uncrosslinked, middle of chain)  (periplasm)
   Genes: JNBFECAK_01160 or JNBFECAK_00869 or JNBFECAK_01990 or JNBFECAK_01683 or JNBFECAK_00975

500. Murein lytic transglycosylase (murein3p3p) (periplasm)
   Two linked disacharide tripeptide murein units (uncrosslinked, middle of chain) → 2 N-Acetyl-D-glucosamine(anhydrous)N-Acetylmuramyl-tripeptide  (periplasm)
   Genes: JNBFECAK_04398 or JNBFECAK_02806 or JNBFECAK_02692 or JNBFECAK_01215 or JNBFECAK_02953 or JNBFECAK_02556 or JNBFECAK_00207 or JNBFECAK_01144

501. Murein lytic transglycosylase (murein4p3p) (periplasm)
   Two linked disacharide tetrapeptide and tripeptide murein units (uncrosslinked, middle of chain) → N-Acetyl-D-glucosamine(anhydrous)N-Acetylmuramyl-tripeptide + N-Acetyl-D-glucosamine(anhydrous)N-Acetylmuramyl-tetrapeptide  (periplasm)
   Genes: JNBFECAK_02953 or JNBFECAK_04398 or JNBFECAK_02806 or JNBFECAK_02692 or JNBFECAK_01215 or JNBFECAK_02556 or JNBFECAK_00207 or JNBFECAK_01144

502. Murein L,D-carboxypeptidase (murein5px4p) (periplasm)
   H2O + Two disacharide linked murein units, pentapeptide crosslinked tetrapeptide (A2pm->D-ala) (middle of chain) → D-alanyl-D-alanine zwitterion + Two disacharide linked murein units, tripeptide crosslinked tetrapeptide (A2pm->D-ala) (middle of chain)  (periplasm)
   Genes: JNBFECAK_00975 or JNBFECAK_01990 or JNBFECAK_01160 or JNBFECAK_01683 or JNBFECAK_00869

503. Murein D,D-endopeptidase (murein3px4p) (periplasm)
   H2O + Two disacharide linked murein units, tripeptide crosslinked tetrapeptide (A2pm->D-ala) (middle of chain) → Two linked disacharide tetrapeptide and tripeptide murein units (uncrosslinked, middle of chain)  (periplasm)
   Genes: JNBFECAK_03165 or JNBFECAK_02331 or JNBFECAK_02135 or JNBFECAK_01659 or JNBFECAK_01862 or JNBFECAK_02175 or JNBFECAK_00373

504. Murein D,D-endopeptidase (murein5px4p) (periplasm)
   H2O + Two disacharide linked murein units, pentapeptide crosslinked tetrapeptide (A2pm->D-ala) (middle of chain) → Two linked disacharide pentapeptide and tetrapeptide murein units (uncrosslinked, middle of chain)  (periplasm)
   Genes: JNBFECAK_03165 or JNBFECAK_02331 or JNBFECAK_02135 or JNBFECAK_02175 or JNBFECAK_00373 or JNBFECAK_01659 or JNBFECAK_01862

505. Murein D,D-carboxypeptidase (murein5p4p) (periplasm)
   H2O + Two linked disacharide pentapeptide and tetrapeptide murein units (uncrosslinked, middle of chain) → D-alanine + Two linked disacharide tetrapeptide murein units (uncrosslinked, middle of chain)  (periplasm)
   Genes: JNBFECAK_00626 or JNBFECAK_03165 or JNBFECAK_00889 or JNBFECAK_02009 or JNBFECAK_02434 or JNBFECAK_00373

506. Murein crosslinking transpeptidase 1A:(A2pm->D-ala) (periplasm)
   Three linked disacharide pentapeptide murein units (uncrosslinked, middle of chain) → 2 D-alanine + Three disacharide linked murein units (pentapeptide crosslinked tetrapeptide (A2pm->D-ala) tetrapeptide corsslinked tetrapeptide (A2pm->D-ala)) (middle of chain)  (periplasm)
   Genes: (JNBFECAK_00629 and JNBFECAK_00081 and JNBFECAK_03380) or (JNBFECAK_00629 and JNBFECAK_00081 and JNBFECAK_00144)

507. Murein D,D-carboxypeptidase (murein5px4px4p) (periplasm)
   H2O + Three disacharide linked murein units (pentapeptide crosslinked tetrapeptide (A2pm->D-ala) tetrapeptide corsslinked tetrapeptide (A2pm->D-ala)) (middle of chain) → D-alanine + Three disacharide linked murein units (tetrapeptide crosslinked tetrapeptide (A2pm->D-ala) & tetrapeptide corsslinked tetrapeptide (A2pm->D-ala)) (middle of chain)  (periplasm)
   Genes: JNBFECAK_00626 or JNBFECAK_03165 or JNBFECAK_00889 or JNBFECAK_02009 or JNBFECAK_02434 or JNBFECAK_00373

508. Murein D,D-endopeptidase (murein4px4px4p) (periplasm)
   H2O + Three disacharide linked murein units (tetrapeptide crosslinked tetrapeptide (A2pm->D-ala) & tetrapeptide corsslinked tetrapeptide (A2pm->D-ala)) (middle of chain) → Three disacharide linked murein units (tetrapeptide crosslinked tetrapeptide (A2pm->D-ala), one uncrosslinked tetrapaptide) (middle of chain)  (periplasm)
   Genes: JNBFECAK_03165 or JNBFECAK_02331 or JNBFECAK_02135 or JNBFECAK_00373 or JNBFECAK_02175 or JNBFECAK_01659 or JNBFECAK_01862

509. Murein lytic transglycosylase (murein4px4p4p) (periplasm)
   Three disacharide linked murein units (tetrapeptide crosslinked tetrapeptide (A2pm->D-ala), one uncrosslinked tetrapaptide) (middle of chain) → N-Acetyl-D-glucosamine(anhydrous)N-Acetylmuramyl-tetrapeptide + Two disacharide linked murein units, tetrapeptide corsslinked tetrapeptide (A2pm->D-ala) (middle of chain)  (periplasm)
   Genes: JNBFECAK_04398 or JNBFECAK_02806 or JNBFECAK_02692 or JNBFECAK_01215 or JNBFECAK_02953 or JNBFECAK_02556 or JNBFECAK_00207 or JNBFECAK_01144

510. Murein crosslinking transpeptidase 1B:(A2pm->A2pm) (periplasm)
   Two linked disacharide pentapeptide murein units (uncrosslinked, middle of chain) → D-alanyl-D-alanine zwitterion + Two disacharide linked murein units, pentapeptide corsslinked tripeptide (A2pm->A2pm) (middle of chain)  (periplasm)
   Genes: JNBFECAK_01683 or JNBFECAK_00975

511. Murein L,D-carboxypeptidase (murein5px3p) (periplasm)
   H2O + Two disacharide linked murein units, pentapeptide corsslinked tripeptide (A2pm->A2pm) (middle of chain) → D-alanyl-D-alanine zwitterion + Two disacharide linked murein units, tripeptide crosslinked tripeptide (A2pm->A2pm) (middle of chain)  (periplasm)
   Genes: JNBFECAK_00975 or JNBFECAK_01990 or JNBFECAK_01160 or JNBFECAK_01683 or JNBFECAK_00869

512. Murein L,D-endopeptidase (murein3px3p) (periplasm)
   H2O + Two disacharide linked murein units, tripeptide crosslinked tripeptide (A2pm->A2pm) (middle of chain) → Two linked disacharide tripeptide murein units (uncrosslinked, middle of chain)  (periplasm)
   Genes: JNBFECAK_02331

513. Murein L,D-endopeptidase (murein5px3p) (periplasm)
   H2O + Two disacharide linked murein units, pentapeptide corsslinked tripeptide (A2pm->A2pm) (middle of chain) → Two linked disacharide pentapeptide and tripeptide murein units (uncrosslinked, middle of chain)  (periplasm)
   Genes: JNBFECAK_02331

514. Murein D,D-carboxypeptidase (murein5p3p) (periplasm)
   H2O + Two linked disacharide pentapeptide and tripeptide murein units (uncrosslinked, middle of chain) → D-alanine + Two linked disacharide tetrapeptide and tripeptide murein units (uncrosslinked, middle of chain)  (periplasm)
   Genes: JNBFECAK_00626 or JNBFECAK_03165 or JNBFECAK_00889 or JNBFECAK_02009 or JNBFECAK_02434 or JNBFECAK_00373

515. DsbC:glutathione thiotransferase
   Protein disulfide isomerase II (oxidized) + 2 glutathionate(1-) → Protein disulfide isomerase II (reduced) + glutathione disulfide(2-)  (periplasm)
   Genes: JNBFECAK_02887

516. DsbG:glutathione thiotransferase
   Periplasmic disulfide isomerase/thiol-disulphide oxidase (oxidized) + 2 glutathionate(1-) → Periplasmic disulfide isomerase/thiol-disulphide oxidase (reduced) + glutathione disulfide(2-)  (periplasm)
   Genes: JNBFECAK_00598

517. Phospholipase A2 (phosphatidylethanolamine, n-C14:1) (periplasm)
   H2O + Phosphatidylethanolamine (ditetradec-7-enoyl, n-C14:1) → 1-Acyl-sn-glycero-3-phosphoethanolamine (n-C14:1) + hydron + myristoleate  (periplasm)
   Genes: JNBFECAK_03813

518. Lysophospholipase L1 (2-acylglycerophosphoethanolamine, n-C14:1) (periplasm)
   1-Acyl-sn-glycero-3-phosphoethanolamine (n-C14:1) + H2O → glycerophosphatidylethanolamine + hydron + myristoleate  (periplasm)
   Genes: JNBFECAK_00489

519. Phospholipase A2 (phosphatidylethanolamine, n-C18:1) (periplasm)
   H2O + Phosphatidylethanolamine (dioctadec-11-enoyl, n-C18:1) → 1-Acyl-sn-glycero-3-phosphoethanolamine (n-C18:1) + hydron + oleate  (periplasm)
   Genes: JNBFECAK_03813

520. Lysophospholipase L1 (2-acylglycerophosphoethanolamine, n-C18:1) (periplasm)
   1-Acyl-sn-glycero-3-phosphoethanolamine (n-C18:1) + H2O → glycerophosphatidylethanolamine + hydron + oleate  (periplasm)
   Genes: JNBFECAK_00489

521. Phospholipase A2 (phosphatidylethanolamine, n-C14:0) (periplasm)
   H2O + Phosphatidylethanolamine (ditetradecanoyl, n-C14:0) → 1-myristoyl-sn-glycero-3-phosphoethanolamine zwitterion + hydron + tetradecanoate  (periplasm)
   Genes: JNBFECAK_03813

522. Murein D,D-carboxypeptidase (murein5p5p) (periplasm)
   H2O + Two linked disacharide pentapeptide murein units (uncrosslinked, middle of chain) → D-alanine + Two linked disacharide pentapeptide and tetrapeptide murein units (uncrosslinked, middle of chain)  (periplasm)
   Genes: JNBFECAK_00626 or JNBFECAK_03165 or JNBFECAK_00889 or JNBFECAK_02009 or JNBFECAK_02434 or JNBFECAK_00373

523. N-Acetyl-D-glucosamine(anhydrous)N-Acetylmuramyl-tetrapeptide beta -1,4-N-acetylglucosaminidase
   N-Acetyl-D-glucosamine(anhydrous)N-Acetylmuramyl-tetrapeptide + H2O → N-acetyl-D-glucosamine + 1,6-anhydrous-N-Acetylmuramyl-tetrapeptide  (cytosol)
   Genes: JNBFECAK_01154

524. Anhydrous-N-Acetylmuramyl-tetrapeptide L,D-carboxypeptidase
   1,6-anhydrous-N-Acetylmuramyl-tetrapeptide + H2O → D-alanine + 1,6-anhydrous-N-Acetylmuramyl-tripeptide  (cytosol)
   Genes: JNBFECAK_01214

525. Anhydrous-N-Acetylmuramyl-tetrapeptide amidase
   1,6-anhydrous-N-Acetylmuramyl-tetrapeptide + H2O → L-alanine-D-glutamate-meso-2,6-diaminoheptanedioate-D-alanine + 1,6-anhydro-N-acetyl-beta-muramate  (cytosol)
   Genes: JNBFECAK_00105

526. Murein L,D-carboxypeptidase (murein5p5p) (periplasm)
   H2O + Two linked disacharide pentapeptide murein units (uncrosslinked, middle of chain) → D-alanyl-D-alanine zwitterion + Two linked disacharide pentapeptide and tripeptide murein units (uncrosslinked, middle of chain)  (periplasm)
   Genes: JNBFECAK_01160 or JNBFECAK_01683 or JNBFECAK_00869 or JNBFECAK_00975 or JNBFECAK_01990

527. Phosphatidylglycerol phosphate phosphatase (periplasm, n-C14:0)
   H2O + Phosphatidylglycerophosphate (didodecanoyl, n-C12:0) → Phosphatidylglycerol (didodecanoyl, n-C12:0) + phosphate  (periplasm)
   Genes: JNBFECAK_00414 or JNBFECAK_01307

528. Phosphatidylglycerol phosphate phosphatase (periplasm, n-C18:1)
   H2O + Phosphatidylglycerophosphate (dioctadec-11-enoyl, n-C18:1) → Phosphatidylglycerol (dioctadec-11-enoyl, n-C18:1) + phosphate  (periplasm)
   Genes: JNBFECAK_00414 or JNBFECAK_01307

529. Lysophospholipase L2 (2-acylglycerophosphoglycerol, n-C14:0)
   2-Acyl-sn-glycero-3-phosphoglycerol (n-C14:0) + H2O → sn-glycero-3-phosphoglycerol(1-) + hydron + tetradecanoate  (cytosol)
   Genes: JNBFECAK_03817

530. Lysophospholipase L2 (2-acylglycerophosphoglycerol, n-C16:0)
   2-Acyl-sn-glycero-3-phosphoglycerol (n-C16:0) + H2O → sn-glycero-3-phosphoglycerol(1-) + hydron + hexadecanoate  (cytosol)
   Genes: JNBFECAK_03817

531. Lysophospholipase L2 (2-acylglycerophosphoglycerol, n-C12:0)
   2-Acyl-sn-glycero-3-phosphoglycerol (n-C12:0) + H2O → dodecanoate + sn-glycero-3-phosphoglycerol(1-) + hydron  (cytosol)
   Genes: JNBFECAK_03817

532. Phosphoethanolamine transferase (c-C16:1)
   (Kdo)2-lipid A(6-) (E. coli) + Phosphatidylethanolamine (dihexadec-9enoyl, n-C16:1) → 1,2-di-palmitoleoyl-2-sn-glycerol + Phosphoethanolamine KDO(2)-lipid (A)  (periplasm)
   Genes: JNBFECAK_03533

533. Phosphatidylserine syntase (n-C16:0)
   CDP-dipalmitoyl-sn-glycerol(2-) + L-serine → cytidine 5'-monophosphate(2-) + hydron + Phosphatidylserine (dihexadecanoyl, n-C16:0)  (cytosol)
   Genes: JNBFECAK_02583

534. Phosphatidylglycerol phosphate phosphatase (periplasm, n-C16:1)
   H2O + Phosphatidylglycerophosphate (dihexadec-9-enoyl, n-C16:1) → Phosphatidylglycerol (dihexadec-9-enoyl, n-C16:1) + phosphate  (periplasm)
   Genes: JNBFECAK_00414 or JNBFECAK_01307

535. Phospholipase A1 (phosphatidylethanolamine, n-C14:1) (periplasm)
   H2O + Phosphatidylethanolamine (ditetradec-7-enoyl, n-C14:1) → 2-Acyl-sn-glycero-3-phosphoethanolamine (n-C14:1) + hydron + myristoleate  (periplasm)
   Genes: JNBFECAK_03813

536. Lysophospholipase L2 (2-acylglycerophosphoethanolamine, n-C12:0)
   2-Acyl-sn-glycero-3-phosphoethanolamine (n-C12:0) + H2O → dodecanoate + glycerophosphatidylethanolamine + hydron  (cytosol)
   Genes: JNBFECAK_03817

537. Phospholipase A2 (phosphatidylethanolamine, n-C12:0) (periplasm)
   H2O + Phosphatidylethanolamine (didodecanoyl, n-C12:0) → PE(12:0/0:0) + dodecanoate + hydron  (periplasm)
   Genes: JNBFECAK_03813

538. Lysophospholipase L2 (2-acylglycerophosphotidate, n-C12:0)
   2-dodecanoyl-sn-glycerol 3-phosphate + H2O → dodecanoate + sn-glycerol 3-phosphate(2-) + 2 hydron  (cytosol)
   Genes: JNBFECAK_03817

539. Phospholipase A2 (phosphatidylethanolamine, n-C16:1) (periplasm)
   H2O + Phosphatidylethanolamine (dihexadec-9enoyl, n-C16:1) → 1-Acyl-sn-glycero-3-phosphoethanolamine (n-C16:1) + hydron + palmitoleate  (periplasm)
   Genes: JNBFECAK_03813

540. Lysophospholipase L1 (2-acylglycerophosphoethanolamine, n-C16:1) (periplasm)
   1-Acyl-sn-glycero-3-phosphoethanolamine (n-C16:1) + H2O → glycerophosphatidylethanolamine + hydron + palmitoleate  (periplasm)
   Genes: JNBFECAK_00489

541. Lysophospholipase L2 (2-acylglycerophosphotidate, n-C14:0)
   2-tetradecanoyl-sn-glycerol 3-phosphate + H2O → sn-glycerol 3-phosphate(2-) + 2 hydron + tetradecanoate  (cytosol)
   Genes: JNBFECAK_03817

542. Lysophospholipase L2 (2-acylglycerophosphotidate, n-C16:0)
   2-hexadecanoyl-sn-glycerol 3-phosphate + H2O → sn-glycerol 3-phosphate(2-) + 2 hydron + hexadecanoate  (cytosol)
   Genes: JNBFECAK_03817

543. Lysophospholipase L2 (2-acylglycerophosphotidate, n-C16:1)
   2-hexadec-9-enoyl-sn-glycerol 3-phosphate + H2O → sn-glycerol 3-phosphate(2-) + 2 hydron + palmitoleate  (cytosol)
   Genes: JNBFECAK_03817

544. Lysophospholipase L2 (2-acylglycerophosphotidate, n-C18:0)
   2-octadecanoyl-sn-glycerol 3-phosphate + H2O → sn-glycerol 3-phosphate(2-) + 2 hydron + octadecanoate  (cytosol)
   Genes: JNBFECAK_03817

545. Lysophospholipase L2 (2-acylglycerophosphotidate, n-C18:1)
   2-octadec-11-enoyl-sn-glycerol 3-phosphate + H2O → sn-glycerol 3-phosphate(2-) + 2 hydron + oleate  (cytosol)
   Genes: JNBFECAK_03817

546. Cyclic pyranopterin monophosphate synthase
   GTP(4-) + H2O → Cyclic pyranopterin monophosphate + diphosphate(3-)  (cytosol)
   Genes: JNBFECAK_00833 and JNBFECAK_00831

547. Lipoate-ATP adenylate transferase
   ATP(4-) + (R)-lipoic acid → Lipoyl-AMP + diphosphate(3-)  (cytosol)
   Genes: JNBFECAK_04391

548. Lipoyl-adenylate protein ligase
   Lipoyl-AMP → adenosine 5'-monophosphate(2-) + Lipoate (protein bound)  (cytosol)
   Genes: JNBFECAK_04391

549. 1-O-Methyl-Beta-D-glucuronidase
   H2O + 1-O-methyl-Beta-D-glucuronate → D-glucopyranuronate + methanol  (cytosol)
   Genes: JNBFECAK_01620

550. Enterochelin Esterase (Fe containing)
   Fe-enterobactin + H2O → 2-3-dihydroxybenzoylserine trimer-Fe-III  (cytosol)
   Genes: JNBFECAK_00577

551. Fe(III)-(2,3-dihydroxybenzoylserine)3 reductase via NADPH
   2 2-3-dihydroxybenzoylserine trimer-Fe-III + NADPH(4-) → 2 2-3-dihydroxybenzoylserine trimer + 2 iron(2+) + 3 hydron + NADP(3-)  (cytosol)
   Genes: JNBFECAK_03058

552. tellurite methyltransferase
   (S)-S-adenosyl-L-methionine + tellurite → S-adenosyl-L-homocysteine zwitterion + methanetelluronate(1-)  (cytosol)
   Genes: JNBFECAK_01431

553. Phospho-AI-2 isomerase
   (2S)-2-hydroxy-3,4-diketopentyl phosphate(2-) → 3-hydroxy-5-phosphonooxypentane-2,4-dione  (cytosol)
   Genes: JNBFECAK_01520

554. ?-D-xyloside xylohydrolase
   H2O + Isoprimeverose → D-glucopyranose + D-xylopyranose  (cytosol)
   Genes: JNBFECAK_03649

555. Phosphoethanolamine transferase (c-C16:1)
   (Kdo)2-lipid A(6-) (E. coli) + Phosphatidylethanolamine (dioctadec-11-enoyl, n-C18:1) → 1,2-di-[(11Z)-octadecenoyl]glycerol + Phosphoethanolamine KDO(2)-lipid (A)  (periplasm)
   Genes: JNBFECAK_03533

556. Acid phosphatase (FMN)
   FMN + H2O → phosphate + riboflavin  (periplasm)
   Genes: JNBFECAK_00381

557. 2-hydroxycyclohepta-1,4,6-triene-1-carboxyl-CoA thioesterase
   2-hydroxycyclohepta-1,4,6-triene-1-carboxyl-CoA + H2O → 2-hydroxycyclohepta-1,4,6-triene-1-carboxylate + coenzyme A(4-)  (cytosol)
   Genes: JNBFECAK_01401

558. cyclic bis(3'->5')diguanylate 3'-guanylylhydrolase
   Ecoli_panGEMs__C16463 + H2O → pGpG(3-)  (cytosol)
   Genes: JNBFECAK_01820 and JNBFECAK_00883 and JNBFECAK_02176 and JNBFECAK_02398 and JNBFECAK_03515 and JNBFECAK_04058 and JNBFECAK_00452 and JNBFECAK_01190

559. S-adenosyl-L-methionine:tRNA 5-(aminomethyl)-2-thiouridylate N-methyltransferase
   Ecoli_panGEMs__C11478 + (S)-S-adenosyl-L-methionine → Ecoli_panGEMs__C04728 + S-adenosyl-L-homocysteine zwitterion  (cytosol)
   Genes: JNBFECAK_02327

560. 6-carboxy-5,6,7,8-tetrahydropterin ammonia-lyase
   Ecoli_panGEMs__cph4 → 7-carboxylato-7-deazaguanine + Ecoli_panGEMs__nh4  (cytosol)
   Genes: JNBFECAK_02769

561. acyl-CoA:L-glutamine N-acyltransferase
   Ecoli_panGEMs__acoa + L-glutamine → Ecoli_panGEMs__C02716 + coenzyme A(4-)  (cytosol)
   Genes: JNBFECAK_02838

562. N4-acetylcytidine amidohydrolase
   Ecoli_panGEMs__C22293 + H2O → acetate + cytidine  (cytosol)
   Genes: JNBFECAK_02894

563. peptidylproline cis-trans-isomerase
   Ecoli_panGEMs__C03798 → Ecoli_panGEMs__C03633  (cytosol)
   Genes: JNBFECAK_03331 and JNBFECAK_03348 and JNBFECAK_03768 and JNBFECAK_04209 and JNBFECAK_00025 and JNBFECAK_00518

564. ferrocytochrome-c:hydrogen-peroxide oxidoreductase
   2 Ecoli_panGEMs__focytcc553 + Ecoli_panGEMs__h2o2 → 2 Ecoli_panGEMs__ficytc + 2 H2O  (cytosol)
   Genes: JNBFECAK_03504

565. [Wnt]-O-(9Z)-hexadec-9-enoyl-L-serine acylhydrolase
   Ecoli_panGEMs__C21171 + H2O → Ecoli_panGEMs__C08362 + Ecoli_panGEMs__C21172  (cytosol)
   Genes: JNBFECAK_04192 and JNBFECAK_00677

566. dolichyl beta-D-glucosyl-phosphate:alpha-D-Glc-(1->3)-alpha-D-Glc-(1->3)-alpha-D-Man-(1->2)-alpha-D-Man-(1->2)-alpha-D-Man-(1->3)-[alpha-D-Man-(1->2)-alpha-D-Man-(1->3)-[alpha-D-Man-(1->2)-alpha-D-Man-(1->6)]-alpha-D-Man-(1->6)]-beta-D-Man-(1->4)-beta-D-GlcNAc-(1->4)-alpha-D-GlcNAc-diphosphodolichol alpha-1,2-glucosyltransferase (configuration-retaining)
   Ecoli_panGEMs__G10599 + Ecoli_panGEMs__G10618 → Ecoli_panGEMs__G00008 + Ecoli_panGEMs__G10622  (cytosol)
   Genes: JNBFECAK_00360

567. CDP-diacylglycerol:phosphatidylglycerol diacylglycerolphosphotransferase (CMP-forming)
   Ecoli_panGEMs__cdpdag_cho + Ecoli_panGEMs__pglyc_cho → Ecoli_panGEMs__clpn_cho + cytidine 5'-monophosphate(2-)  (cytosol)
   Genes: JNBFECAK_01095

568. glutathione gamma-glutamyl cyclotransferase (5-oxo-L-proline producing)
   glutathionate(1-) → Ecoli_panGEMs__5oxpro + L-cysteinylglycine zwitterion  (cytosol)
   Genes: JNBFECAK_01244

569. 2-O-(alpha-D-mannosyl)-3-phosphoglycerate phosphohydrolase
   Ecoli_panGEMs__C11516 + H2O → Ecoli_panGEMs__manglyc + phosphate  (cytosol)
   Genes: JNBFECAK_01955

570. Ferrichrome Fe(III)-loading reaction (spontaneous)
   iron(3+) + Ferrichrome minus Fe(III) → Ferrichrome  (extracellular space)
   Genes: none (spontaneous)

571. Aerobactin Fe-loading reaction (spontaneous)
   aerobactinate(3-) + iron(3+) → Aerobactin  (extracellular space)
   Genes: none (spontaneous)

572. Ferroxamine Fe3-loading reaction (spontaneous)
   iron(3+) + Ferroxamine minus Fe(3) → Generic ferrioxamine-Fe-III  (extracellular space)
   Genes: none (spontaneous)

573. Enterobactin Fe(III) binding (spontaneous)
   enterobactin + iron(3+) → Fe-enterobactin  (extracellular space)
   Genes: none (spontaneous)

574. Fe(III) hydroxamate Fe-loading reaction (spontaneaous)
   iron(3+) + Fe(III)hydoxamate, unloaded → Fe(III)hydroxamate  (extracellular space)
   Genes: none (spontaneous)

575. Coprogen Fe-loading reaction (spontaneaous)
   Coprogen unloaded (no Fe(III)) + iron(3+) → Coprogen  (extracellular space)
   Genes: none (spontaneous)

576. Dicitrate Fe(III) binding (spontaneous)
   2 citrate(3-) + iron(3+) → Fe(III)dicitrate  (extracellular space)
   Genes: none (spontaneous)

577. aconitase (half-reaction A, Citrate hydro-lyase)
   citrate(3-) ⇌ cis-aconitate(3-) + H2O  (cytosol)
   Genes: JNBFECAK_00113 or JNBFECAK_01305

578. Fe-enterobactin reduction via nadph
   2 Fe-enterobactin + NADPH(4-) → 2 enterobactin + 2 iron(2+) + hydron + NADP(3-)  (cytosol)
   Genes: JNBFECAK_03058

579. Ferric-dicitrate reductase via nadph
   2 Fe(III)dicitrate + NADPH(4-) → 4 citrate(3-) + 2 iron(2+) + hydron + NADP(3-)  (cytosol)
   Genes: JNBFECAK_03058